Dehalococcoides_ethenogenes_195_SEED_model (yw595/SEED): Alanine, aspartate and glutamate metabolism
Organism: Dehalococcoides mccartyi 195
5 reactions and 4 genes.
The model file names no subsystems; reactions are grouped by the subsystem or pathway that their identifiers have in BiGG, VMH, KEGG or MetaCyc, so a group may be only a fragment of its pathway.

- ATP + L-Aspartate + Citrulline <-> PPi + AMP + L-Argininosuccinate in the cytosol. L-Citrulline:L-aspartate ligase (AMP-forming) (EC 6.3.4.5), encoded by peg.1253.
- L-Argininosuccinate <-> L-Arginine + Fumarate in the cytosol. N-(L-Argininosuccinate) arginie-lyase (EC 4.3.2.1), encoded by peg.1254.
- 2-Oxoglutarate + L-Aspartate <-> L-Glutamate + Oxaloacetate in the cytosol. L-Aspartate:2-oxoglutarate aminotransferase (EC 2.6.1.1), encoded by GAPFILLING.
- ATP + NH3 + L-Glutamate -> ADP + Phosphate + L-Glutamine + H+ in the cytosol. L-Glutamate:ammonia ligase (ADP-forming) (EC 6.3.1.2), encoded by peg.1022.
- ATP + NH3 + L-Aspartate -> PPi + AMP + L-Asparagine in the cytosol. L-Aspartate:ammonia ligase (AMP-forming) (EC 6.3.1.1, 6.3.5.4), encoded by GAPFILLING.